Nucleotide interconversion in Burkholderia cenocepacia AU 1054
Subsystem of AGORA2 Burkholderia cenocepacia AU 1054, a genome-scale metabolic model of Burkholderia cenocepacia AU 1054, version 2.01. It holds 75 reactions and 79 genes.

- 2,3-cyclic UMP(1-) + Water -> 3-UMP(2-) + proton in the cytosol. 2,3-Cyclic UMP 3-nucleotidohydrolase (EC 3.1.4.16), encoded by BCEN_RS11395. MetaNetX MNXR34.
- 2,3-Cyclic CMP + Water -> 3-cmp + proton in the cytosol. 2,3-Cyclic CMP 3-nucleotidohydrolase (EC 3.1.4.16), encoded by BCEN_RS11395. MetaNetX MNXR35.
- 2,3-Cyclic AMP + Water -> 3-AMP(2-) + proton in the cytosol. 2,3-Cyclic AMP 3-nucleotidohydrolase (EC 3.1.4.16), encoded by BCEN_RS11395. MetaNetX MNXR36.
- 2,3-Cyclic GMP + Water -> 3-GMP + proton in the cytosol. 2,3-Cyclic GMP 3-nucleotidohydrolase (EC 3.1.4.16), encoded by BCEN_RS11395. MetaNetX MNXR37.
- AMP + ATP <-> 2 ADP in the cytosol. Adenylate Kinase (EC 2.7.4.3), encoded by 331271.8.2018_17.peg. Rhea 12976; KEGG R00127; MetaNetX MNXR95450.
- AMP + GTP <-> ADP + GDP in the cytosol. Adentylate Kinase (GTP) (EC 2.7.4.10, 2.7.4.4), encoded by 331271.8.2018_17.peg. MetaNetX MNXR95452.
- ATP -> 3,5-cyclic AMP(1-) + Diphosphate in the cytosol. Adenylate Cyclase (EC 4.6.1.1), encoded by (WP_011546816.1 or BCEN_RS12840 or BCEN_RS14825 or BLS50_RS06145 [WP_011546533.1] or WP_011549010.1) or (BLS50_RS06145 [WP_011546533.1] or WP_011549010.1 or BCEN_RS14825 or BCEN_RS12840 or WP_011546816.1) or WP_011694781.1. Rhea 15392; KEGG R00089; MetaNetX MNXR95444.
- 3,5-cyclic AMP(1-) + Water -> AMP + proton in the cytosol. 3, 5-Cyclic-Nucleotide Phosphodiesterase (EC 3.1.4.17, 3.1.4.53), encoded by BCEN_RS03720 or BCEN_RS27455. Rhea 25280; KEGG R00191; MetaNetX MNXR95886.
- Adenosine + ATP -> ADP + AMP + proton in the cytosol. Adenosine Kinase (EC 2.7.1.20, 2.7.1.74), encoded by BCEN_RS00460 or coaE [WP_011544511.1]. Rhea 20827; KEGG R00185; MetaNetX MNXR95456.
- ADPribose + Water -> AMP + 2 proton + alpha-D-Ribose 5-phosphate in the cytosol. ADPribose Diphosphatase (EC 3.6.1.13), encoded by WP_006478277.1 or BCEN_RS30135 or BCEN_RS08060 or WP_011547265.1 or BCEN_RS05320 or BLS50_RS00520 [WP_006476111.1] or BCEN_RS17335 or WP_011549567.1 or WP_011545194.1. MetaNetX MNXR95480.
- AMP + Water + proton -> IMP + Ammonium in the cytosol. Adenosine Monophosphate Deaminase (EC 3.5.4.17, 3.5.4.6), encoded by WP_011544610.1. Rhea 14780; KEGG R00181; MetaNetX MNXR95824.
- L-aspartate + GTP + IMP -> N6-(1,2-Dicarboxyethyl)-AMP + GDP + 2 proton + hydrogenphosphate in the cytosol. Adenylosuccinate Synthase (EC 6.3.4.4), encoded by 331271.8.6027.peg or 331271.8.6495.peg. Rhea 15756; KEGG R01135; MetaNetX MNXR95495.
- Water + IMP + Nicotinamide adenine dinucleotide -> proton + Nicotinamide adenine dinucleotide - reduced + Xanthosine 5-phosphate in the cytosol. IMP Dehydrogenase (EC 1.1.1.205), encoded by 331271.8.6296_19.peg. Rhea 11711; KEGG R01130; MetaNetX MNXR100830.
- ATP + L-glutamine + Water + Xanthosine 5-phosphate -> AMP + L-glutamate + GMP + 2 proton + Diphosphate in the cytosol. GMP Synthase (EC 6.3.5.2), encoded by 331271.8.6294_17.peg. Rhea 11683; KEGG R01231; MetaNetX MNXR100384.
- ATP + GMP <-> ADP + GDP in the cytosol. Guanylate Kinase (GMP:ATP) (EC 2.7.4.8), encoded by (gmk [WP_011544849.1] or BCEN_RS02550) or (gmk [WP_011544849.1] or BCEN_RS02550). Rhea 20783; KEGG R00332; MetaNetX MNXR100144.
- dATP + GMP <-> dADP + GDP in the cytosol. guanylate kinase (GMPdATP) (EC 2.7.4.8), encoded by gmk [WP_011544849.1] or BCEN_RS02550. MetaNetX MNXR69139.
- AMP + dATP <-> ADP + dADP in the cytosol. adenylate kinase (dATP), encoded by 331271.8.2018_17.peg.
- ATP + dADP <-> ADP + dATP in the cytosol. Nucleoside-Diphosphate Kinase (ATP:dADP) (EC 2.7.4.6), encoded by BCEN_RS30985 or ndk [WP_006478674.1]. Rhea 27677; KEGG R01137; MetaNetX MNXR101940.
- ATP + dAMP(2-) <-> ADP + dADP in the cytosol. ATP:AMP Phosphotransferase Ec:2.7.4.11, encoded by adk [WP_006482212.1] or BCEN_RS09640. MetaNetX MNXR68634.
- AMP + Water -> Adenine + alpha-D-Ribose 5-phosphate in the cytosol. AMP nucleosidase (EC 3.2.2.4), encoded by BLS50_RS21370 [WP_011548157.1] or BCEN_RS22325. MetaNetX MNXR68363.
- Adenosine + hydrogenphosphate <-> Adenine + alpha-D-Ribose 1-phosphate in the cytosol. Purine-Nucleoside Phosphorylase (Adenosine) (EC 2.4.2.1), encoded by (BCEN_RS12630 or BCEN_RS19290 or BCEN_RS16560 or BCEN_RS07425 or BCEN_RS28800 or BCEN_RS14955) or (BLS50_RS28035 [WP_006480691.1] or WP_006478947.1 or WP_011545695.1). Rhea 27645; KEGG R01561; MetaNetX MNXR103343.
- hydrogenphosphate + xanthosine <-> alpha-D-Ribose 1-phosphate + Xanthine in the cytosol. Purine-Nucleoside Phosphorylase (Xanthosine) (EC 2.4.2.-, 2.4.2.1), encoded by (BCEN_RS07425 or BCEN_RS14955 or BCEN_RS28800 or BCEN_RS12630 or BCEN_RS19290 or BCEN_RS16560) or BCEN_RS17340 or (WP_011545695.1 or WP_006478947.1 or BLS50_RS28035 [WP_006480691.1]). Rhea 27641; KEGG R02297; MetaNetX MNXR103349.
- P(1),P(4)-bis(5-adenosyl) tetraphosphate(4-) + Water -> 2 ADP + 2 proton in the cytosol. Ap4A hydrolase (EC 3.6.1.41), encoded by BCEN_RS01900. MetaNetX MNXR734.
- Water + adenosine 3,5-bismonophosphate(4-) -> AMP + hydrogenphosphate in the cytosol. 3, 5-Bisphosphate Nucleotidase (EC 3.1.3.7, 3.1.3.97), no gene assigned. Rhea 10043; KEGG R00188; MetaNetX MNXR96321.
- 3,5-Cyclic nucleotide + Water <-> Nucleoside 5-phosphate in the cytosol. 3,5-Cyclic-nucleotide 5-nucleotidohydrolase, encoded by BCEN_RS27455 or BCEN_RS03720.
- ATP + CMP <-> ADP + CDP in the cytosol. Cytidylate Kinase (CMP) (EC 2.7.4.14, 2.7.4.25), encoded by cmk [WP_006476573.1] or BCEN_RS02800. Rhea 11603; KEGG R00512; MetaNetX MNXR97047.
- AMP + CTP <-> ADP + CDP in the cytosol. adenylate kinase (CTP), encoded by 331271.8.2018_17.peg.
- ATP + CDP <-> ADP + CTP in the cytosol. Nucleoside-Diphosphate Kinase (ATP:CDP) (EC 2.7.4.6), encoded by BCEN_RS30985 or ndk [WP_006478674.1]. Rhea 25240; KEGG R00570; MetaNetX MNXR101936.
- CTP + Water + proton -> Ammonium + UTP in the cytosol. dCTP deaminase (EC 3.5.4.13), encoded by dcd [WP_006398615.1] or BCEN_RS09060. MetaNetX MNXR82167.
- ATP + Ammonium + UTP -> ADP + CTP + 2 proton + hydrogenphosphate in the cytosol. CTP Synthase (NH3) (EC 6.3.4.2), encoded by BCEN_RS29455 or (BCEN_RS23065 or WP_006479599.1). Rhea 16600; KEGG R00571; MetaNetX MNXR96944.
- ATP + UDP <-> ADP + UTP in the cytosol. Nucleoside-Diphosphate Kinase (ATP:UDP) (EC 2.7.4.6), encoded by 331271.8.6480_16.peg. Rhea 25101; KEGG R00156; MetaNetX MNXR101935.
- AMP + UTP <-> ADP + UDP in the cytosol. Uridine triphosphate:AMP phosphotransferase (EC 2.7.4.10), encoded by 331271.8.2018_17.peg. MetaNetX MNXR73615.
- CDP + Reduced thioredoxin -> dCDP + Water + Oxidized thioredoxin in the cytosol. Ribonucleoside-Diphosphate Reductase (CDP) (EC 1.17.4.1), encoded by BCEN_RS00565 or BCEN_RS00560. KEGG R02024; MetaNetX MNXR104064.
- AMP + dCTP <-> ADP + dCDP in the cytosol. adenylate kinase (dCTP), encoded by 331271.8.2018_17.peg.
- ATP + dCMP <-> ADP + dCDP in the cytosol. Cytidylate Kinase (dCMP) (EC 2.7.4.13, 2.7.4.14, 2.7.4.25), encoded by cmk [WP_006476573.1] or BCEN_RS02800. Rhea 25097; KEGG R01665; MetaNetX MNXR97053.
- ATP + dCDP <-> ADP + dCTP in the cytosol. Nucleoside-Diphosphate Kinase (ATP:dCDP) (EC 2.7.4.6), encoded by BCEN_RS30985 or ndk [WP_006478674.1]. Rhea 27681; KEGG R02326; MetaNetX MNXR101939.
- dCTP + Water + proton -> dUTP + Ammonium in the cytosol. dCTP deaminase (EC 3.5.4.13), encoded by BCEN_RS09060 or dcd [WP_006398615.1]. Rhea 22683; KEGG R02325; MetaNetX MNXR97201.
- AMP + dUTP <-> ADP + dUDP in the cytosol. adenylate kinase (dUTP), encoded by 331271.8.2018_17.peg.
- ATP + dUDP <-> ADP + dUTP in the cytosol. Nucleoside-Diphosphate Kinase (ATP:dUDP) (EC 2.7.4.6), encoded by BCEN_RS30985 or ndk [WP_006478674.1]. Rhea 28585; KEGG R02331; MetaNetX MNXR101938.
- ATP + dUMP <-> ADP + dUDP in the cytosol. ATP:dUMP Phosphotransferase (EC 3.2.1.18), encoded by BCEN_RS02550 or gmk [WP_011544849.1]. MetaNetX MNXR70065.
- 2-deoxyadenosine + Water + proton -> Deoxyinosine + Ammonium in the cytosol. Deoxyadenosine Deaminase (EC 3.5.4.4), encoded by BCEN_RS02665 or BLS50_RS03640 [WP_006476603.1] or BCEN_RS15510 or WP_011546933.1. Rhea 28193; KEGG R02556; MetaNetX MNXR97076.
- ATP + 2-deoxyadenosine -> ADP + dAMP(2-) + proton in the cytosol. Deoxyadenosine Kinase (EC 2.7.1.145, 2.7.1.74, 2.7.1.76), encoded by (BCEN_RS01340 or BLS50_RS04940 [WP_011544643.1]) and BCEN_RS01340. Rhea 23455; KEGG R02089; MetaNetX MNXR97079.
- ATP + Deoxyuridine -> ADP + dUMP + proton in the cytosol. Deoxyuridine Kinase (ATP:Deoxyuridine) (EC 2.7.1.145, 2.7.1.21), encoded by WP_011544668.1. Rhea 28209; KEGG R02099; MetaNetX MNXR97817.
- dUMP + 5,10-Methylenetetrahydrofolate -> 7,8-Dihydrofolate + dTMP in the cytosol. Thymidylate Synthase (EC 2.1.1.45), encoded by 331271.8.619_20.peg. KEGG R02101; MetaNetX MNXR104889.
- ATP + dTMP -> ADP + dTDP in the cytosol. DTMP Kinase (EC 2.7.4.12, 2.7.4.13, 2.7.4.9), encoded by WP_011549634.1 or BCEN_RS30595. Rhea 13520; KEGG R02094; MetaNetX MNXR97804.
- AMP + dTTP <-> ADP + dTDP in the cytosol. adenylate kinase (dTTP), encoded by 331271.8.2018_17.peg.
- ATP + dTDP <-> ADP + dTTP in the cytosol. Nucleoside-Diphosphate Kinase (ATP:dTDP) (EC 2.7.4.6), encoded by BCEN_RS30985 or ndk [WP_006478674.1]. Rhea 27685; KEGG R02093; MetaNetX MNXR101937.
- Deoxyuridine + hydrogenphosphate <-> 2-Deoxy-D-ribose 1-phosphate + uracil in the cytosol. Deoxyuridine Phosphorylase (EC 2.4.2.1, 2.4.2.2, 2.4.2.3, 2.4.2.4), encoded by (BCEN_RS16560 or BCEN_RS19290 or BCEN_RS12630 or BCEN_RS14955 or BCEN_RS28800 or BCEN_RS07425) or (BLS50_RS28035 [WP_006480691.1] or WP_011545695.1 or WP_006478947.1). Rhea 22827; KEGG R02484; MetaNetX MNXR97818.
- Guanosine + Water -> Guanine + D-ribose in the cytosol. Guanosine ribohydrolase (EC 3.2.2.1), encoded by WP_011546930.1 or BCEN_RS15495. MetaNetX MNXR69180.
- GTP + 3 Water <-> 2-Amino-5-formylamino-6-(5-phosphoribosylamino)pyrimidin-4(3H)-one + proton + 2 hydrogenphosphate in the cytosol. GTP 8,9-hydrolase (phosphate-forming), encoded by WP_011549585.1.
- GTP -> 3,5-cyclic GMP(1-) + Diphosphate in the cytosol. Guanylate Cyclase (EC 4.6.1.1, 4.6.1.2), encoded by WP_011694781.1. Rhea 13668; KEGG R00434; MetaNetX MNXR100463.
- 3,5-cyclic GMP(1-) + Water -> GMP + proton in the cytosol. 3, 5-Cyclic-Nucleotide Phosphodiesterase (EC 3.1.4.17, 3.1.4.35), encoded by BCEN_RS03720 or BCEN_RS27455. Rhea 16960; KEGG R01234; MetaNetX MNXR100078.
- Water + Inosine -> Hypoxanthine + D-ribose in the cytosol. Inosine hydrolase (EC 3.2.2.8), encoded by WP_011546930.1 or BCEN_RS15495. MetaNetX MNXR69281.
- Water + Hypoxanthine + Nicotinamide adenine dinucleotide -> proton + Nicotinamide adenine dinucleotide - reduced + Xanthine in the cytosol. hypoxanthine dehydrogenase (EC 1.17.1.4), encoded by BCEN_RS11650 or BCEN_RS01715 or BCEN_RS01710 or BCEN_RS01710. Rhea 24673; KEGG R01768; MetaNetX MNXR100747.
- ATP + GDP <-> ADP + GTP in the cytosol. Nucleoside-Diphosphate Kinase (ATP:GDP) (EC 2.7.4.6), encoded by BCEN_RS30985 or ndk [WP_006478674.1]. Rhea 27689; KEGG R00330; MetaNetX MNXR96119.
- ATP + dIDP <-> ADP + dITP(4-) in the cytosol. Nucleoside-Diphosphate Kinase (ATP:DIDP) (EC 2.7.4.6), encoded by ndk [WP_006478674.1]. Rhea 30942; KEGG R03530; MetaNetX MNXR101934.
- ATP + Nucleoside phosphate <-> ADP + Nucleoside diphosphate in the cytosol. ATP:nucleoside-phosphate phosphotransferase, encoded by gmk [WP_011544849.1] or BCEN_RS02550.
- Water + Guanosine 3,5-bis(diphosphate) -> GDP + Diphosphate in the cytosol. guanosine-3,5-bis(diphosphate) 3-diphosphatase (EC 3.1.7.2), encoded by BCEN_RS02560 or BLS50_RS03750 [WP_006476619.1]. MetaNetX MNXR69771.
- ADP + Reduced thioredoxin -> dADP + Water + Oxidized thioredoxin in the cytosol. Ribonucleoside-Diphosphate Reductase (ADP) (EC 1.17.4.1), encoded by BCEN_RS00565 or BCEN_RS00560. KEGG R02017; MetaNetX MNXR104060.
- GDP + Reduced thioredoxin -> dGDP + Water + Oxidized thioredoxin in the cytosol. Ribonucleoside-Diphosphate Reductase (GDP) (EC 1.17.4.1), encoded by BCEN_RS00565 or BCEN_RS00560. KEGG R02019; MetaNetX MNXR104062.
- AMP + dGTP <-> ADP + dGDP in the cytosol. adenylate kinase (dGTP), encoded by 331271.8.2018_17.peg.
- ATP + dGMP <-> ADP + dGDP in the cytosol. Deoxyguanylate Kinase (dGMP:ATP) (EC 2.7.4.12, 2.7.4.13, 2.7.4.8), encoded by (gmk [WP_011544849.1] or BCEN_RS02550) or (BCEN_RS02550 or gmk [WP_011544849.1]). Rhea 12700; KEGG R02090; MetaNetX MNXR97320.
- ATP + dGDP <-> ADP + dGTP in the cytosol. Nucleoside-Diphosphate Kinase (ATP:dGDP) (EC 2.7.4.6), encoded by BCEN_RS30985 or ndk [WP_006478674.1]. Rhea 27693; KEGG R01857; MetaNetX MNXR96118.
- dGTP + Water -> Deoxyguanosine + triphosphate(5-) in the cytosol. Nucleoside triphosphate tripolyhydrolase (EC 3.1.5.1), encoded by WP_011546628.1. MetaNetX MNXR69563.
- ATP + Deoxyguanosine -> ADP + dGMP + proton in the cytosol. ATP:Deoxyguanosine 5-Phosphotransferase (EC 2.7.1.113), encoded by ((BCEN_RS01340 or BLS50_RS04940 [WP_011544643.1]) and BCEN_RS01340) or BCEN_RS01340. MetaNetX MNXR1527.
- AMP + triphosphate(5-) <-> ADP + Diphosphate in the cytosol. adenylate kinase (Inorganic triphosphate) (EC 2.7.4.3), encoded by BCEN_RS09640 or adk [WP_006482212.1]. MetaNetX MNXR480.
- Reduced thioredoxin + UDP -> dUDP + Water + Oxidized thioredoxin in the cytosol. Ribonucleoside-Diphosphate Reductase (UDP) (EC 1.17.4.1), encoded by BCEN_RS00565 or BCEN_RS00560. KEGG R02018; MetaNetX MNXR104066.
- ATP + proton + sulfate -> 5-adenylyl sulfate(2-) + Diphosphate in the cytosol. Sulfate Adenylyltransferase (EC 2.7.7.4), encoded by 331271.8.1938_9.peg or 331271.8.1939_10.peg. KEGG R00529; MetaNetX MNXR104240.
- 5-adenylyl sulfate(2-) + ATP -> ADP + proton + Phosphoadenosine phosphosulfate in the cytosol. Adenylyl-Sulfate Kinase (EC 2.7.1.25), encoded by 331271.8.315.peg. Rhea 24155; KEGG R00509; MetaNetX MNXR95159.
- ATP + Thymidine -> ADP + dTMP + proton in the cytosol. Thymidine Kinase (ATP:Thymidine) (EC 2.7.1.145, 2.7.1.21), encoded by WP_011544668.1. KEGG R01567; MetaNetX MNXR104885.
- ATP + UMP <-> ADP + UDP in the cytosol. UMP Kinase (EC 2.7.4.14, 2.7.4.22, 2.7.4.4), encoded by (adk [WP_006482212.1] or BCEN_RS09640) or (BCEN_RS02550 or gmk [WP_011544849.1]). KEGG R00158; MetaNetX MNXR105118.
- Guanosine + Water + proton <-> Ammonium + xanthosine in the cytosol. Guanosine Aminohydrolase (EC 3.5.4.15), encoded by hisI [WP_011546604.1] or BCEN_RS13320. KEGG R02145; MetaNetX MNXR105466.
- Water + xanthosine -> D-ribose + Xanthine in the cytosol. Xanthosine hydrolase (EC 3.2.2.8), encoded by WP_011546930.1 or BCEN_RS15495. MetaNetX MNXR70077.
- Cytidine + ITP(3-) -> CMP + proton + IDP(3-) in the cytosol. ITPcytidine 5-phosphotransferase (EC 2.7.4.14), encoded by BCEN_RS02800 or cmk [WP_006476573.1]. MetaNetX MNXR73711.
- ATP + IDP(3-) <-> ADP + ITP(3-) in the cytosol. Nucleoside-Diphosphate Kinase (ATP:IDP) (EC 2.7.4.6), encoded by BCEN_RS30985 or ndk [WP_006478674.1]. Rhea 30350; KEGG R00722; MetaNetX MNXR101941.